One subsystem of 47839.7 (emmamglass/ProbioticsAndWomensHealth), a genome-scale metabolic model of Mycobacterium triplex: 3 reactions and 6 genes.
The model file names no subsystems; reactions are grouped by the subsystem or pathway that their identifiers have in BiGG, VMH, KEGG or MetaCyc, so a group may be only a fragment of its pathway.
The model names genes by KEGG entries, such as rfa:A3L23_04943. These are probably homologs, not this organism's own genes.

1. Transketolase, Putative, EC 2.2.1.1
   D-fructose-6-phosphate + Glyceraldehyde3-phosphate <=> D-Erythrose4-phosphate + D-Xylulose5-phosphate  (cytosol)
   Genes: rfa:A3L23_04943 or apv:Apar_0129 or mshg:MSG_02123

2. Sedoheptulose 1,7-Bisphosphate D-Glyceraldehyde-3-Phosphate-Lyase, EC 4.1.2.-, 4.1.2.13
   Glycerone-phosphate + D-Erythrose4-phosphate <=> Sedoheptulose 1,7-bisphosphate  (cytosol)
   Genes: mmi:MMAR_0669 or mfj:MFLOJ_34040

3. D-fructose-6-phosphate D-erythrose-4-phosphate-lyase (adding phosphate, acetyl-phosphate-forming), EC 4.1.2.22
   6-O-phosphonato-beta-D-fructofuranose + Phosphate => H2O + Acetylphosphate + D-Erythrose4-phosphate  (cytosol)
   Genes: mfj:MFLOJ_05990

Subsystem: Carbon fixation in photosynthetic organisms